fatty acid beta-oxidation I in an organism or community that the file does not name
Subsystem of Mergem of  translated to metanetx (mergem v1.1.0) (natJimenez/eukaryo_methods), a genome-scale metabolic model of an organism or community that the file does not name. It holds 6 reactions and 51 genes.

1. 2,3,4-saturated fatty acyl-CoA synthetase (MNXR115670)
   a 2,3,4-saturated fatty acid + CoA + ATP -> a 2,3,4-saturated fatty acyl CoA + diphosphate + AMP  (cytosol)
   Genes: gp_EGV__NINE____SEVEN____FOUR____SEVEN____NINE______FOUR____SIX______ONE__ or gp_EGW__ONE____THREE____ZERO____FIVE____EIGHT______FOUR____SIX______ONE__ or gp_EGV__NINE____SEVEN____FOUR____SEVEN____SEVEN______FOUR____SIX______ONE__ or gp_EGW__ZERO____ZERO____ONE____EIGHT____ZERO______FOUR____SIX______ONE__ or gp_EGV__NINE____EIGHT____ONE____THREE____FIVE______FOUR____SIX______ONE__ or gp_EGW__ONE____THREE____EIGHT____ZERO____FIVE______FOUR____SIX______ONE__ or gp_EGW__ZERO____SIX____SEVEN____SIX____FOUR______FOUR____SIX______ONE__ or gp_EGW__ZERO____FOUR____NINE____NINE____SIX______FOUR____SIX______ONE__ or gp_EGW__ZERO____THREE____SEVEN____FOUR____NINE______FOUR____SIX______ONE__ or gp_EGW__ZERO____NINE____SEVEN____NINE____TWO______FOUR____SIX______ONE__ or gp_EGW__ZERO____NINE____SEVEN____NINE____ONE______FOUR____SIX______ONE__ or gp_EGV__NINE____FOUR____EIGHT____FIVE____ZERO______FOUR____SIX______ONE__ or gp_EGV__NINE____TWO____ZERO____SEVEN____FIVE______FOUR____SIX______ONE__ or gp_EGW__ZERO____FOUR____EIGHT____TWO____EIGHT______FOUR____SIX______ONE__

2. acyl-CoA dehydrogenase (MNXR115669)
   an oxidized electron-transfer flavoprotein + a 2,3,4-saturated fatty acyl CoA + H+ -> a trans-2-enoyl-CoA + a reduced electron-transfer flavoprotein  (cytosol)
   Genes: gp_EGW__ZERO____FOUR____SIX____SEVEN____THREE______FOUR____SIX______ONE__ or gp_EGW__ZERO____FOUR____NINE____SIX____FOUR______FOUR____SIX______ONE__ or gp_EGW__ZERO____ZERO____SIX____FIVE____EIGHT______FOUR____SIX______ONE__ or gp_EGW__ONE____ONE____TWO____ZERO____TWO______FOUR____SIX______ONE__ or gp_EGV__NINE____THREE____ZERO____FIVE____SEVEN______FOUR____SIX______ONE__ or gp_EGW__ONE____ZERO____FIVE____ZERO____ONE______FOUR____SIX______ONE__ or gp_EGV__NINE____TWO____NINE____FOUR____NINE______FOUR____SIX______ONE__ or gp_EGV__NINE____THREE____NINE____ONE____EIGHT______FOUR____SIX______ONE__ or gp_EGW__ONE____ZERO____FIVE____NINE____FIVE______FOUR____SIX______ONE__ or gp_EGV__NINE____THREE____FIVE____NINE____FOUR______FOUR____SIX______ONE__ or gp_EGW__ZERO____ZERO____SIX____ONE____ONE______FOUR____SIX______ONE__ or gp_EGV__NINE____ONE____FIVE____NINE____NINE______FOUR____SIX______ONE__ or gp_EGW__ONE____FOUR____EIGHT____FIVE____EIGHT______FOUR____SIX______ONE__ or gp_EGW__ZERO____SEVEN____FOUR____THREE____TWO______FOUR____SIX______ONE__ or gp_EGW__ZERO____FIVE____SIX____FOUR____SEVEN______FOUR____SIX______ONE__

3. Δ3-cis-Δ2-trans-enoyl-CoA isomerase (MNXR115860)
   a (3Z)-alk-3-enoyl-CoA <-> a trans-2-enoyl-CoA  (cytosol)
   Genes: gp_EGV__NINE____EIGHT____TWO____TWO____FIVE______FOUR____SIX______ONE__ or gp_EGW__ONE____ONE____TWO____ONE____TWO______FOUR____SIX______ONE__ or gp_EGW__ZERO____NINE____SEVEN____FOUR____FIVE______FOUR____SIX______ONE__ or gp_EGV__NINE____FIVE____NINE____ZERO____ZERO______FOUR____SIX______ONE__

4. enoyl-CoA hydratase (MNXR147747)
   a trans-2-enoyl-CoA + H2O -> a 2,3,4-saturated (3S)-3-hydroxyacyl-CoA  (cytosol)
   Genes: gp_EGV__NINE____FIVE____EIGHT____FOUR____TWO______FOUR____SIX______ONE__ or gp_EGW__ZERO____NINE____SEVEN____FOUR____FIVE______FOUR____SIX______ONE__ or gp_EGV__NINE____FIVE____EIGHT____FOUR____THREE______FOUR____SIX______ONE__ or gp_EGW__ONE____ZERO____ZERO____SEVEN____SIX______FOUR____SIX______ONE__ or gp_EGW__ONE____ONE____FOUR____SIX____THREE______FOUR____SIX______ONE__ or gp_EGV__NINE____SEVEN____NINE____FOUR____NINE______FOUR____SIX______ONE__ or gp_EGV__NINE____FIVE____NINE____ZERO____ZERO______FOUR____SIX______ONE__ or gp_EGW__ZERO____TWO____ZERO____NINE____TWO______FOUR____SIX______ONE__

5. 3-hydroxyacyl-CoA dehydrogenase (MNXR145166)
   a 2,3,4-saturated (3S)-3-hydroxyacyl-CoA + NAD+ -> a 2,3,4-saturated 3-oxoacyl-CoA + NADH + H+  (cytosol)
   Genes: gp_EGV__NINE____FIVE____EIGHT____FOUR____TWO______FOUR____SIX______ONE__ or gp_EGW__ONE____THREE____ONE____ONE____FOUR______FOUR____SIX______ONE__ or gp_EGV__NINE____FIVE____EIGHT____FOUR____THREE______FOUR____SIX______ONE__ or gp_EGW__ZERO____SEVEN____THREE____FOUR____NINE______FOUR____SIX______ONE__ or gp_EGW__ZERO____NINE____ZERO____NINE____EIGHT______FOUR____SIX______ONE__ or gp_EGW__ZERO____EIGHT____SIX____FIVE____SEVEN______FOUR____SIX______ONE__ or gp_EGV__NINE____ONE____FOUR____SIX____SEVEN______FOUR____SIX______ONE__ or gp_EGW__ZERO____TWO____THREE____THREE____ZERO______FOUR____SIX______ONE__ or gp_EGV__NINE____FIVE____NINE____ZERO____ZERO______FOUR____SIX______ONE__

6. 3-ketoacyl-CoA thiolase (MNXR115993)
   a 2,3,4-saturated 3-oxoacyl-CoA + CoA -> a 2,3,4-saturated fatty acyl CoA + acetyl-CoA  (cytosol)
   Genes: gp_EGW__ZERO____FIVE____SEVEN____THREE____TWO______FOUR____SIX______ONE__ or gp_EGV__NINE____FIVE____EIGHT____FOUR____TWO______FOUR____SIX______ONE__ or gp_EGW__ZERO____FIVE____SEVEN____THREE____THREE______FOUR____SIX______ONE__ or gp_EGW__ONE____FOUR____ONE____EIGHT____SIX______FOUR____SIX______ONE__ or gp_EGW__ZERO____ZERO____EIGHT____TWO____EIGHT______FOUR____SIX______ONE__ or gp_EGV__NINE____FIVE____EIGHT____FOUR____THREE______FOUR____SIX______ONE__ or gp_EGV__NINE____SEVEN____NINE____FIVE____ZERO______FOUR____SIX______ONE__ or gp_EGW__ZERO____ZERO____EIGHT____TWO____THREE______FOUR____SIX______ONE__

Genes: gp_EGW__ZERO____FOUR____SIX____SEVEN____THREE______FOUR____SIX______ONE__, gp_EGW__ZERO____FOUR____NINE____SIX____FOUR______FOUR____SIX______ONE__, gp_EGW__ZERO____ZERO____SIX____FIVE____EIGHT______FOUR____SIX______ONE__, gp_EGW__ONE____ONE____TWO____ZERO____TWO______FOUR____SIX______ONE__, gp_EGV__NINE____THREE____ZERO____FIVE____SEVEN______FOUR____SIX______ONE__, gp_EGW__ONE____ZERO____FIVE____ZERO____ONE______FOUR____SIX______ONE__, gp_EGV__NINE____TWO____NINE____FOUR____NINE______FOUR____SIX______ONE__, gp_EGV__NINE____THREE____NINE____ONE____EIGHT______FOUR____SIX______ONE__, gp_EGW__ONE____ZERO____FIVE____NINE____FIVE______FOUR____SIX______ONE__, gp_EGV__NINE____THREE____FIVE____NINE____FOUR______FOUR____SIX______ONE__, gp_EGW__ZERO____ZERO____SIX____ONE____ONE______FOUR____SIX______ONE__, gp_EGV__NINE____ONE____FIVE____NINE____NINE______FOUR____SIX______ONE__, gp_EGW__ONE____FOUR____EIGHT____FIVE____EIGHT______FOUR____SIX______ONE__, gp_EGW__ZERO____SEVEN____FOUR____THREE____TWO______FOUR____SIX______ONE__, gp_EGW__ZERO____FIVE____SIX____FOUR____SEVEN______FOUR____SIX______ONE__, gp_EGV__NINE____SEVEN____FOUR____SEVEN____NINE______FOUR____SIX______ONE__, gp_EGW__ONE____THREE____ZERO____FIVE____EIGHT______FOUR____SIX______ONE__, gp_EGV__NINE____SEVEN____FOUR____SEVEN____SEVEN______FOUR____SIX______ONE__, gp_EGW__ZERO____ZERO____ONE____EIGHT____ZERO______FOUR____SIX______ONE__, gp_EGV__NINE____EIGHT____ONE____THREE____FIVE______FOUR____SIX______ONE__, gp_EGW__ONE____THREE____EIGHT____ZERO____FIVE______FOUR____SIX______ONE__, gp_EGW__ZERO____SIX____SEVEN____SIX____FOUR______FOUR____SIX______ONE__, gp_EGW__ZERO____FOUR____NINE____NINE____SIX______FOUR____SIX______ONE__, gp_EGW__ZERO____THREE____SEVEN____FOUR____NINE______FOUR____SIX______ONE__, gp_EGW__ZERO____NINE____SEVEN____NINE____TWO______FOUR____SIX______ONE__, gp_EGW__ZERO____NINE____SEVEN____NINE____ONE______FOUR____SIX______ONE__, gp_EGV__NINE____FOUR____EIGHT____FIVE____ZERO______FOUR____SIX______ONE__, gp_EGV__NINE____TWO____ZERO____SEVEN____FIVE______FOUR____SIX______ONE__, gp_EGW__ZERO____FOUR____EIGHT____TWO____EIGHT______FOUR____SIX______ONE__, gp_EGV__NINE____EIGHT____TWO____TWO____FIVE______FOUR____SIX______ONE__, gp_EGW__ONE____ONE____TWO____ONE____TWO______FOUR____SIX______ONE__, gp_EGW__ZERO____NINE____SEVEN____FOUR____FIVE______FOUR____SIX______ONE__, gp_EGV__NINE____FIVE____NINE____ZERO____ZERO______FOUR____SIX______ONE__, gp_EGV__NINE____FIVE____EIGHT____FOUR____TWO______FOUR____SIX______ONE__, gp_EGV__NINE____FIVE____EIGHT____FOUR____THREE______FOUR____SIX______ONE__, gp_EGW__ONE____ZERO____ZERO____SEVEN____SIX______FOUR____SIX______ONE__, gp_EGW__ONE____ONE____FOUR____SIX____THREE______FOUR____SIX______ONE__, gp_EGV__NINE____SEVEN____NINE____FOUR____NINE______FOUR____SIX______ONE__, gp_EGW__ZERO____TWO____ZERO____NINE____TWO______FOUR____SIX______ONE__, gp_EGW__ZERO____FIVE____SEVEN____THREE____TWO______FOUR____SIX______ONE__, gp_EGW__ZERO____FIVE____SEVEN____THREE____THREE______FOUR____SIX______ONE__, gp_EGW__ONE____FOUR____ONE____EIGHT____SIX______FOUR____SIX______ONE__, gp_EGW__ZERO____ZERO____EIGHT____TWO____EIGHT______FOUR____SIX______ONE__, gp_EGV__NINE____SEVEN____NINE____FIVE____ZERO______FOUR____SIX______ONE__, gp_EGW__ZERO____ZERO____EIGHT____TWO____THREE______FOUR____SIX______ONE__, gp_EGW__ONE____THREE____ONE____ONE____FOUR______FOUR____SIX______ONE__, gp_EGW__ZERO____SEVEN____THREE____FOUR____NINE______FOUR____SIX______ONE__, gp_EGW__ZERO____NINE____ZERO____NINE____EIGHT______FOUR____SIX______ONE__, gp_EGW__ZERO____EIGHT____SIX____FIVE____SEVEN______FOUR____SIX______ONE__, gp_EGV__NINE____ONE____FOUR____SIX____SEVEN______FOUR____SIX______ONE__, gp_EGW__ZERO____TWO____THREE____THREE____ZERO______FOUR____SIX______ONE__